One subsystem of AGORA2 Streptococcus pneumoniae GA47388, a genome-scale metabolic model of Streptococcus pneumoniae GA47388, version 2.01: 4 reactions and 2 genes.

- L-Glutamate 5-semialdehyde => 1-Pyrroline-5-carboxylate + H2O + H+ in the cytosol. L-Glutamate 5-Semialdehyde Dehydratase (Spontaneous), no gene assigned.
- Carbamoyl phosphate + Ornithine <=> L-citrulline + H+ + phosphate in the cytosol. ornithine carbamoyltransferase (EC 2.1.3.3), encoded by 760837.3.2109_21.peg.
- H+ + Ornithine => CO2 + Putrescine in the cytosol. Ornithine Decarboxylase (EC 4.1.1.17), no gene assigned.
- S-Adenosylmethioninamine + Putrescine => 5-Methylthioadenosine + H+ + Spermidine in the cytosol. Spermidine Synthase (EC 2.5.1.16), encoded by SPAR96_RS08055.

Subsystem: Urea cycle